Alanine and aspartate metabolism in Acinetobacter baumannii AB TG2028
Subsystem of AGORA2 Acinetobacter baumannii AB TG2028, a genome-scale metabolic model of Acinetobacter baumannii AB TG2028, version 2.01. It holds 10 reactions and 18 genes.

- L-alanine <-> D-alanine in the cytosol. Alanine Racemase (EC 5.1.1.1), encoded by 1221278.3.1807.peg or 1221278.3.1870.peg.
- 2 D-alanine + ATP -> ADP + D-Alanyl-D-alanine + H+ + phosphate in the cytosol. D-alanine--D-alanine ligase (EC 6.3.2.4), no gene assigned.
- D-alanine + FAD + H2O -> FADH2 + Ammonium + Pyruvate in the cytosol. D-Amino acid dehydrogenase (EC 1.4.99.1), encoded by B775_RS0115930 or B775_RS0109705.
- 2-methyl-3-oxopropanoate + L-alanine <-> (S)-3-aminoisobutyric acid + Pyruvate in the cytosol. ala-L[c]:3-oxopropanoate aminotransferase (EC 2.6.1.18), encoded by B775_RS0116270.
- N(omega)-(L-Arginino)succinate <-> L-arginine + Fumarate in the cytosol. Argininosuccinate Lyase (EC 4.3.2.1), encoded by 1221278.3.1444_25.peg or 1221278.3.1986_26.peg.
- L-aspartate + ATP + L-citrulline -> AMP + N(omega)-(L-Arginino)succinate + H+ + Diphosphate in the cytosol. Argininosuccinate Synthase (EC 6.3.4.5), encoded by 1221278.3.2739_23.peg.
- L-aspartate + ATP + L-glutamine + H2O -> AMP + L-asparagine + L-glutamate + H+ + Diphosphate in the cytosol. Asparagine Synthase (Glutamine-Hydrolysing) (EC 6.3.5.4), no gene assigned.
- L-asparagine + H2O -> L-aspartate + Ammonium in the cytosol. L-Asparagine Amidohydrolase / Cyanoamino Acid Metabolism / Nitrogen Metabolism Ec:3.5.1.1 Ec:3.5.1.38, encoded by 1221278.3.1757_15.peg or 1221278.3.2283_15.peg.
- L-aspartate -> Fumarate + Ammonium in the cytosol. L-aspartase (EC 4.3.1.1), encoded by B775_RS0109580.
- 2-Oxoglutarate + L-aspartate <-> L-glutamate + Oxaloacetate in the cytosol. Aspartate Transaminase (EC 2.6.1.1), encoded by 1221278.3.1165.peg or 1221278.3.1318.peg or 1221278.3.1382.peg or 1221278.3.1945.peg or 1221278.3.3195.peg or 1221278.3.668.peg or 1221278.3.684.peg.

Genes: 1221278.3.1807.peg, 1221278.3.1870.peg, 1221278.3.1444_25.peg, 1221278.3.1986_26.peg, 1221278.3.2739_23.peg, B775_RS0109580, 1221278.3.1165.peg, 1221278.3.1318.peg, 1221278.3.1382.peg, 1221278.3.1945.peg, 1221278.3.3195.peg, 1221278.3.668.peg, 1221278.3.684.peg, B775_RS0115930, B775_RS0109705, B775_RS0116270, 1221278.3.1757_15.peg, 1221278.3.2283_15.peg